BC01_53 (blhansen/GEM_method_review): Glyoxylate and dicarboxylate metabolism
Organism: an organism or community that the file does not name
5 reactions and 12 genes.
The model file names no subsystems; reactions are grouped by the subsystem or pathway that their identifiers have in BiGG, VMH, KEGG or MetaCyc, so a group may be only a fragment of its pathway.

reaction | equation | compartment | EC | gene rule | PMID
D-Fructose 1-phosphate D-glyceraldehyde-3-phosphate-lyase | D-ribulose 1-phosphate ⇌ glycerone phosphate(2-) + glycolaldehyde | cytoplasm | 4.1.2.19 | HGNC:414 or HGNC:417 or HGNC:418 | -
Glycolate oxidase, peroxisome | glycolate + dioxygen → glyoxylate + hydrogen peroxide | peroxisome | 1.1.3.15 | HGNC:4809 or HGNC:4810 | -
hydroxypyruvate decarboxylase | H+ + 3-hydroxypyruvate → CO2 + glycolaldehyde | cytoplasm | 4.1.1.40 | - | -
glyoxylate oxidase | glyoxylate + H2O + NAD(1-) → 2 H+ + NADH(2-) + oxalate(2-) | cytoplasm | - | HGNC:19708 or HGNC:21481 or HGNC:28335 or HGNC:30866 or (HGNC:6535 and HGNC:6541) or HGNC:6535 or HGNC:6541 or HGNC:6544 | -
hydroxypyruvate reductase (NADH) | H+ + 3-hydroxypyruvate + NADH(2-) → glycerate + NAD(1-) | cytoplasm | - | HGNC:19708 or HGNC:21481 or HGNC:28335 or (HGNC:6535 and HGNC:6541) or HGNC:6535 or HGNC:6541 or HGNC:6544 | -

Genes: HGNC:414, HGNC:417, HGNC:418, HGNC:19708, HGNC:21481, HGNC:28335, HGNC:30866, HGNC:6535, HGNC:6541, HGNC:6544, HGNC:4809, HGNC:4810